SRR9206125.asm1 (Gibbons-Lab/2021_microbiome_course_data): Channel-type facilitator
Organism: an organism or community that the file does not name
3 reactions and 6 genes.
The model file names no subsystems; reactions are grouped by the subsystem or pathway that their identifiers have in BiGG, VMH, KEGG or MetaCyc, so a group may be only a fragment of its pathway.

- H+ [extracellular space] + Potassium [cytosol] → H+ [cytosol] + Potassium [extracellular space]. Potassium transport out via proton antiport, encoded by k141_43_34.
- Nitrite [cytosol] ⇌ Nitrite [extracellular space]. Nitrite transport, extracellular, encoded by k141_14_99.
- Zinc [extracellular space] → Zinc [cytosol]. Cation Diffusion Facilitator (Cdf) Tcdb:2.A.4.2.3, encoded by k141_0_166 or k141_15_86 or k141_18_209 or k141_41_158.